A KEGG organism pathway
Organism: Thermotoga maritima Tma200 (Prokaryotes > Bacteria > Thermotogota > Thermotoga)
Genes are placed on KEGG's reference pathway by orthology. The organism may not use every step.

Genes
THMC_0456: tRNA-Met [K14230]
THMC_0457: tRNA-Met [K14230]
THMC_1367: tRNA-Met [K14230]
dnaK (THMC_0381): molecular chaperone DnaK [K04043]
groEL (THMC_0518): molecular chaperone GroEL [K04077; EC 5.6.1.7]

The pathway described above: Integrated stress response (ISR) signaling pathway - Thermotoga maritima Tma200
KEGG pathway tmx04156
Class: Cellular Processes > Cell growth and death
